One subsystem of model_modified (SysBioChalmers/EnzymeConstrained_humanModels), a genome-scale metabolic model of Homo sapiens: 27 reactions and 20 genes.

reaction | equation | compartment | EC | gene rule | PMID
HMR_1440 | 2 H+ + HMG-CoA + 2 NADPH -> (R)-mevalonate + CoA + 2 NADP+ | cytosol | 1.1.1.34 | HMGCR | -
HMR_1445 | (R)-mevalonate + ATP -> (R)-5-phosphomevalonate + ADP | cytosol | 2.7.1.36 | MVK | -
HMR_1448 | (R)-5-diphosphomevalonate + ADP <-> (R)-5-phosphomevalonate + ATP | cytosol | 2.7.4.2 | PMVK | -
HMR_1454 | isopentenyl-pPP -> dimethylallyl-PP | cytosol | 5.3.3.2 | IDI1 or IDI2 | -
Farnesyl-Diphosphate:Farnesyl-Diphosphate Farnesyltransferase | PPi + presqualene-PP <-> 2 farnesyl-PP | cytosol | 2.5.1.21 | FDFT1 | -
Presqualene-Diphosphate Diphosphate-Lyase (Reducing, Squalene-Forming) | H+ + NADPH + presqualene-PP -> NADP+ + PPi + squalene | cytosol | 2.5.1.21 | FDFT1 | -
HMR_1470 | H+ + NADPH + O2 + squalene -> H2O + NADP+ + squalene 2,3-oxide | cytosol | 1.14.13.132 | SQLE | -
HMR_1473 | squalene 2,3-oxide -> lanosterol | cytosol | 5.4.99.7 | LSS | -
Sterol 14Alpha-Demethylase | H+ + lanosterol + NADPH + O2 -> 4,4-dimethyl-14alpha-hydroxymethyl-5alpha-cholesta-8,24-dien-3beta-ol + H2O + NADP+ | cytosol | 1.14.13.70 | CYP51A1 | -
Sterol 14Alpha-Demethylase | 4,4-dimethyl-14alpha-hydroxymethyl-5alpha-cholesta-8,24-dien-3beta-ol + H+ + NADPH + O2 -> 4,4-dimethyl-14alpha-formyl-5alpha-cholesta-8,24-dien-3beta-ol + 2 H2O + NADP+ | cytosol | 1.14.13.70 | CYP51A1 | -
Sterol 14Alpha-Demethylase | 4,4-dimethyl-14alpha-formyl-5alpha-cholesta-8,24-dien-3beta-ol + H+ + NADPH + O2 -> 4,4-dimethyl-5alpha-cholesta-8,14,24-trien-3beta-ol + formate + H2O + NADP+ | cytosol | 1.14.13.70 | CYP51A1 | -
HMR_1484 | 4,4-dimethyl-5alpha-cholesta-8,14,24-trien-3beta-ol + H+ + NADPH -> 14-demethyllanosterol + NADP+ | cytosol | 1.3.1.70 | LBR or TM7SF2 | -
Methylsterol Monooxygenase | 14-demethyllanosterol + H+ + NADPH + O2 -> 4alpha-hydroxymethyl-4beta-methyl-5alpha-cholesta-8,24-dien-3beta-ol + H2O + NADP+ | cytosol | 1.14.13.72 | MSMO1 or FAXDC2 | -
Methylsterol Monooxygenase | 4alpha-hydroxymethyl-4beta-methyl-5alpha-cholesta-8,24-dien-3beta-ol + H+ + NADPH + O2 -> 4alpha-formyl-4beta-methyl-5alpha-cholesta-8,24-dien-3beta-ol + 2 H2O + NADP+ | cytosol | 1.14.13.72 | MSMO1 or FAXDC2 | -
Methylsterol Monooxygenase | 4alpha-formyl-4beta-methyl-5alpha-cholesta-8,24-dien-3beta-ol + H+ + NADPH + O2 -> 4alpha-carboxy-4beta-methyl-5alpha-cholesta-8,24-dien-3beta-ol + H2O + NADP+ | cytosol | 1.14.13.72 | MSMO1 or FAXDC2 | -
3Beta-Hydroxysteroid-4Alpha-Carboxylate 3-Dehydrogenase (Decarboxylating) | 4alpha-carboxy-4beta-methyl-5alpha-cholesta-8,24-dien-3beta-ol + NADP+ -> 3-keto-4-methylzymosterol + CO2 + H+ + NADPH | cytosol | 1.1.1.170 | NSDHL or MAGEA2B | -
3Beta-Hydroxysteroid 3-Dehydrogenase | 3-keto-4-methylzymosterol + 3 H+ + NADP+ <-> 4alpha-methylzymosterol + NADPH | cytosol | 1.1.1.270 | HSD17B7 | -
Methylsterol Monooxygenase | 4alpha-methylzymosterol + H+ + NADPH + O2 -> 4alpha-hydroxymethyl-5alpha-cholesta-8,24-dien-3beta-ol + H2O + NADP+ | cytosol | 1.14.13.72 | MSMO1 or FAXDC2 | -
Methylsterol Monooxygenase | 4alpha-hydroxymethyl-5alpha-cholesta-8,24-dien-3beta-ol + H+ + NADPH + O2 -> 4alpha-formyl-5alpha-cholesta-8,24-dien-3beta-ol + 2 H2O + NADP+ | cytosol | 1.14.13.72 | MSMO1 or FAXDC2 | -
Methylsterol Monooxygenase | 4alpha-formyl-5alpha-cholesta-8,24-dien-3beta-ol + H+ + NADPH + O2 -> 4alpha-carboxy-5alpha-cholesta-8,24-dien-3beta-ol + H2O + NADP+ | cytosol | 1.14.13.72 | MSMO1 or FAXDC2 | -
3Beta-Hydroxysteroid-4Alpha-Carboxylate 3-Dehydrogenase (Decarboxylating) | 4alpha-carboxy-5alpha-cholesta-8,24-dien-3beta-ol + NADP+ -> 5alpha-cholesta-8,24-dien-3-one + CO2 + H+ + NADPH | cytosol | 1.1.1.170 | NSDHL | -
3Beta-Hydroxysteroid 3-Dehydrogenase | 5alpha-cholesta-8,24-dien-3-one + H+ + NADPH -> NADP+ + zymosterol | cytosol | 1.1.1.270 | HSD17B7 | -
HMR_1512 | zymosterol -> 5alpha-cholesta-7,24-dien-3beta-ol | cytosol | 5.3.3.5 | EBP | -
HMR 1516 | 5alpha-cholesta-7,24-dien-3beta-ol + H+ + NADPH + O2 -> 7-dehydrodesmosterol + 2 H2O + NADP+ | cytosol | 1.14.21.6 | SC5D | -
HMR_1519 | 7-dehydrodesmosterol + H+ + NADPH -> desmosterol + NADP+ | cytosol | 1.3.1.21 | DHCR7 | -
HMR_1526 | desmosterol + H+ + NADPH -> cholesterol + NADP+ | cytosol | 1.3.1.72 | DHCR24 | -
HMR_1496 | 4alpha-carboxy-4beta-methyl-5alpha-cholesta-8,24-dien-3beta-ol + NAD+ -> 3-keto-4-methylzymosterol + CO2 + H+ + NADH | cytosol | 1.1.1.170 | NSDHL | -

Subsystem: Cholesterol biosynthesis 1 (Bloch pathway)